One subsystem of AGORA2 Escherichia coli DEC2A, a genome-scale metabolic model of Escherichia coli DEC2A, version 2.01: 132 reactions and 14 genes.

1. 2-methylpropionyl-ACPmalonyl-[acyl-carrier-protein] C-acyltransferase (decarboxylating), EC 2.3.1.41
   2-methylpropionyl-ACP,isobutyryl-ACP + H+ + Malonyl-[acyl-carrier protein] → 4-methyl-3-oxo-pentanoyl-ACP + acyl carrier protein + CO2  (cytosol)
   Genes: BD68_RS15850 and BD68_RS15870

2. 4-methyl-3-oxo-pentanoyl-ACPNADP+ oxidoreductase, EC 1.1.1.100
   4-methyl-3-oxo-pentanoyl-ACP + H+ + NADPH ⇌ 4-methyl-3-hydroxy-pentanoyl-ACP + NADP+  (cytosol)
   Genes: BD68_RS15860

3. 3-methylbutanoyl-ACPmalonyl-[acyl-carrier-protein] C-acyltransferase (decarboxylating), EC 2.3.1.41
   3-methylbutanoyl-ACP,isovaleryl-ACP + H+ + Malonyl-[acyl-carrier protein] → 5-methyl-3-oxo-hexanoyl-ACP + acyl carrier protein + CO2  (cytosol)
   Genes: BD68_RS15850 and BD68_RS15870

4. 5-methyl-3-oxo-hexanoyl-ACPNADP+ oxidoreductase, EC 1.1.1.100
   5-methyl-3-oxo-hexanoyl-ACP + H+ + NADPH ⇌ 5-methyl-3-hydroxy-hexanoyl-ACP + NADP+  (cytosol)
   Genes: BD68_RS15860

5. 5-methyl-3-hydroxy-hexanoyl-ACP hydro-lyase, EC 4.2.1.59
   5-methyl-3-hydroxy-hexanoyl-ACP → 5-methyl-trans-hex-2-enoyl-ACP + H2O  (cytosol)

6. 5-methyl-trans-hex-2-enoyl-ACPNAD+ oxidoreductase (A-specific), EC 1.3.1.9
   5-methyl-trans-hex-2-enoyl-ACP + H+ + NADH → 5-methyl-hexanoyl-ACP + NAD+  (cytosol)
   Genes: BD68_RS14835

7. 5-methyl-hexanoyl-ACPmalonyl-[acyl-carrier-protein] C-acyltransferase (decarboxylating), EC 2.3.1.41
   5-methyl-hexanoyl-ACP + H+ + Malonyl-[acyl-carrier protein] → 7-methyl-3-oxo-octanoyl-ACP + acyl carrier protein + CO2  (cytosol)
   Genes: BD68_RS15850 and BD68_RS15870

8. 7-methyl-3-oxo-octanoyl-ACPNADP+ oxidoreductase, EC 1.1.1.100
   7-methyl-3-oxo-octanoyl-ACP + H+ + NADPH ⇌ 7-methyl-3-hydroxy-octanoyl-ACP + NADP+  (cytosol)
   Genes: BD68_RS15860

9. 7-methyl-3-hydroxy-octanoyl-ACP hydro-lyase, EC 4.2.1.59
   7-methyl-3-hydroxy-octanoyl-ACP → 7-methyl-trans-oct-2-enoyl-ACP + H2O  (cytosol)

10. 7-methyl-trans-oct-2-enoyl-ACPNAD+ oxidoreductase (A-specific), EC 1.3.1.9
   7-methyl-trans-oct-2-enoyl-ACP + H+ + NADH → 7-methyl-octanoyl-ACP + NAD+  (cytosol)
   Genes: BD68_RS14835

11. 7-methyl-octanoyl-ACPmalonyl-[acyl-carrier-protein] C-acyltransferase (decarboxylating), EC 2.3.1.41
   7-methyl-octanoyl-ACP + H+ + Malonyl-[acyl-carrier protein] → 9-methyl-3-oxo-decanoyl-ACP + acyl carrier protein + CO2  (cytosol)
   Genes: BD68_RS15850 and BD68_RS15870

12. 9-methyl-3-oxo-decanoyl-ACPNADP+ oxidoreductase, EC 1.1.1.100
   9-methyl-3-oxo-decanoyl-ACP + H+ + NADPH ⇌ 9-methyl-3-hydroxy-decanoyl-ACP + NADP+  (cytosol)
   Genes: BD68_RS15860

13. 9-methyl-3-hydroxy-decanoyl-ACP hydro-lyase, EC 4.2.1.59
   9-methyl-3-hydroxy-decanoyl-ACP → 9-methyl-trans-dec-2-enoyl-ACP + H2O  (cytosol)

14. 9-methyl-trans-dec-2-enoyl-ACPNAD+ oxidoreductase (A-specific), EC 1.3.1.9
   9-methyl-trans-dec-2-enoyl-ACP + H+ + NADH → 9-methyl-decanoyl-ACP + NAD+  (cytosol)
   Genes: BD68_RS14835

15. 9-methyl-decanoyl-ACPmalonyl-[acyl-carrier-protein] C-acyltransferase (decarboxylating), EC 2.3.1.41
   9-methyl-decanoyl-ACP + H+ + Malonyl-[acyl-carrier protein] → 11-methyl-3-oxo-dodecanoyl-ACP + acyl carrier protein + CO2  (cytosol)
   Genes: BD68_RS15870 and BD68_RS15850

16. 11-methyl-3-oxo-dodecanoyl-ACPNADP+ oxidoreductase, EC 1.1.1.100
   11-methyl-3-oxo-dodecanoyl-ACP + H+ + NADPH ⇌ 11-methyl-3-hydroxy-dodecanoyl-ACP + NADP+  (cytosol)
   Genes: BD68_RS15860

17. 11-methyl-3-hydroxy-dodecanoyl-ACP hydro-lyase, EC 4.2.1.59
   11-methyl-3-hydroxy-dodecanoyl-ACP → 11-methyl-trans-dodec-2-enoyl-ACP + H2O  (cytosol)

18. 11-methyl-trans-dodec-2-enoyl-ACPNAD+ oxidoreductase (A-specific), EC 1.3.1.9
   11-methyl-trans-dodec-2-enoyl-ACP + H+ + NADH → 11-methyl-dodecanoyl-ACP + NAD+  (cytosol)
   Genes: BD68_RS14835

19. 11-methyl-dodecanoyl-ACPmalonyl-[acyl-carrier-protein] C-acyltransferase (decarboxylating), EC 2.3.1.41
   11-methyl-dodecanoyl-ACP + H+ + Malonyl-[acyl-carrier protein] → 13-methyl-3-oxo-tetra-decanoyl-ACP + acyl carrier protein + CO2  (cytosol)
   Genes: BD68_RS15850 and BD68_RS15870

20. 13-methyl-3-oxo-tetra-decanoyl-ACPNADP+ oxidoreductase, EC 1.1.1.100
   13-methyl-3-oxo-tetra-decanoyl-ACP + H+ + NADPH ⇌ 13-methyl-3-hydroxy-tetra-decanoyl-ACP + NADP+  (cytosol)
   Genes: BD68_RS15860

21. 13-methyl-3-hydroxy-tetra-decanoyl-ACP hydro-lyase, EC 4.2.1.59
   13-methyl-3-hydroxy-tetra-decanoyl-ACP → 13-methyl-trans-tetra-dec-2-enoyl-ACP + H2O  (cytosol)

22. 13-methyl-trans-tetra-dec-2-enoyl-ACPNAD+ oxidoreductase (A-specific), EC 1.3.1.9
   13-methyl-trans-tetra-dec-2-enoyl-ACP + H+ + NADH → 13-methyl-tetra-decanoyl-ACP + NAD+  (cytosol)
   Genes: BD68_RS14835

23. 13-methyl-tetra-decanoyl-ACPmalonyl-[acyl-carrier-protein] C-acyltransferase (decarboxylating), EC 2.3.1.41
   13-methyl-tetra-decanoyl-ACP + H+ + Malonyl-[acyl-carrier protein] → 15-methyl-3-oxo-hexa-decanoyl-ACP + acyl carrier protein + CO2  (cytosol)
   Genes: BD68_RS15850 and BD68_RS15870

24. 15-methyl-3-oxo-hexa-decanoyl-ACPNADP+ oxidoreductase, EC 1.1.1.100
   15-methyl-3-oxo-hexa-decanoyl-ACP + H+ + NADPH ⇌ 15-methyl-3-hydroxy-hexa-decanoyl-ACP + NADP+  (cytosol)
   Genes: BD68_RS15860

25. 15-methyl-3-hydroxy-hexa-decanoyl-ACP hydro-lyase, EC 4.2.1.59
   15-methyl-3-hydroxy-hexa-decanoyl-ACP → 15-methyl-trans-hexa-dec-2-enoyl-ACP + H2O  (cytosol)

26. 15-methyl-trans-hexa-dec-2-enoyl-ACPNAD+ oxidoreductase (A-specific), EC 1.3.1.9
   15-methyl-trans-hexa-dec-2-enoyl-ACP + H+ + NADH → 15-methyl-hexa-decanoyl-ACP + NAD+  (cytosol)
   Genes: BD68_RS14835

27. 4-methyl-3-oxo-hexanoyl-ACPmalonyl-[acyl-carrier-protein] C-acyltransferase (decarboxylating), EC 2.3.1.41
   2-methylbutanoyl-ACP,2-methylbutyryl-ACP + H+ + Malonyl-[acyl-carrier protein] → 4-methyl-3-oxo-hexanoyl-ACP + acyl carrier protein + CO2  (cytosol)
   Genes: BD68_RS15850 and BD68_RS15870

28. 4-methyl-3-oxo-hexanoyl-ACPNADP+ oxidoreductase, EC 1.1.1.100
   4-methyl-3-oxo-hexanoyl-ACP + H+ + NADPH ⇌ 4-methyl-3-hydroxy-hexanoyl-ACP + NADP+  (cytosol)
   Genes: BD68_RS15860

29. 4-methyl-3-hydroxy-hexanoyl-ACP hydro-lyase, EC 4.2.1.59
   4-methyl-3-hydroxy-hexanoyl-ACP → 4-methyl-trans-hex-2-enoyl-ACP + H2O  (cytosol)

30. 4-methyl-trans-hex-2-enoyl-ACPNAD+ oxidoreductase (A-specific), EC 1.3.1.9
   4-methyl-trans-hex-2-enoyl-ACP + H+ + NADH → 4-methyl-hexanoyl-ACP + NAD+  (cytosol)
   Genes: BD68_RS14835

31. 4-methyl-hexanoyl-ACPmalonyl-[acyl-carrier-protein] C-acyltransferase (decarboxylating), EC 2.3.1.41
   4-methyl-hexanoyl-ACP + H+ + Malonyl-[acyl-carrier protein] → 6-methyl-3-oxo-octanoyl-ACP + acyl carrier protein + CO2  (cytosol)
   Genes: BD68_RS15850 and BD68_RS15870

32. 6-methyl-3-oxo-octanoyl-ACPNADP+ oxidoreductase, EC 1.1.1.100
   6-methyl-3-oxo-octanoyl-ACP + H+ + NADPH ⇌ 6-methyl-3-hydroxy-octanoyl-ACP + NADP+  (cytosol)
   Genes: BD68_RS15860

33. 6-methyl-3-hydroxy-octanoyl-ACP hydro-lyase, EC 4.2.1.59
   6-methyl-3-hydroxy-octanoyl-ACP → 6-methyl-trans-oct-2-enoyl-ACP + H2O  (cytosol)

34. 6-methyl-trans-oct-2-enoyl-ACPNAD+ oxidoreductase (A-specific), EC 1.3.1.9
   6-methyl-trans-oct-2-enoyl-ACP + H+ + NADH → 6-methyl-octanoyl-ACP + NAD+  (cytosol)
   Genes: BD68_RS14835

35. 6-methyl-octanoyl-ACPmalonyl-[acyl-carrier-protein] C-acyltransferase (decarboxylating), EC 2.3.1.41
   6-methyl-octanoyl-ACP + H+ + Malonyl-[acyl-carrier protein] → 8-methyl-3-oxo-decanoyl-ACP + acyl carrier protein + CO2  (cytosol)
   Genes: BD68_RS15850 and BD68_RS15870

36. 8-methyl-3-oxo-decanoyl-ACPNADP+ oxidoreductase, EC 1.1.1.100
   8-methyl-3-oxo-decanoyl-ACP + H+ + NADPH ⇌ 8-methyl-3-hydroxy-decanoyl-ACP + NADP+  (cytosol)
   Genes: BD68_RS15860

37. 8-methyl-3-hydroxy-decanoyl-ACP hydro-lyase, EC 4.2.1.59
   8-methyl-3-hydroxy-decanoyl-ACP → 8-methyl-trans-dec-2-enoyl-ACP + H2O  (cytosol)

38. 8-methyl-trans-dec-2-enoyl-ACPNAD+ oxidoreductase (A-specific), EC 1.3.1.9
   8-methyl-trans-dec-2-enoyl-ACP + H+ + NADH → 8-methyl-decanoyl-ACP + NAD+  (cytosol)
   Genes: BD68_RS14835

39. 8-methyl-decanoyl-ACPmalonyl-[acyl-carrier-protein] C-acyltransferase (decarboxylating), EC 2.3.1.41
   8-methyl-decanoyl-ACP + H+ + Malonyl-[acyl-carrier protein] → 10-methyl-3-oxo-dodecanoyl-ACP + acyl carrier protein + CO2  (cytosol)
   Genes: BD68_RS15850 and BD68_RS15870

40. 10-methyl-3-oxo-dodecanoyl-ACPNADP+ oxidoreductase, EC 1.1.1.100
   10-methyl-3-oxo-dodecanoyl-ACP + H+ + NADPH ⇌ 10-methyl-3-hydroxy-dodecanoyl-ACP + NADP+  (cytosol)
   Genes: BD68_RS15860

41. 10-methyl-3-hydroxy-dodecanoyl-ACP hydro-lyase, EC 4.2.1.59
   10-methyl-3-hydroxy-dodecanoyl-ACP → 10-methyl-trans-dodec-2-enoyl-ACP + H2O  (cytosol)

42. 10-methyl-trans-dodec-2-enoyl-ACPNAD+ oxidoreductase (A-specific), EC 1.3.1.9
   10-methyl-trans-dodec-2-enoyl-ACP + H+ + NADH → 10-methyl-dodecanoyl-ACP + NAD+  (cytosol)
   Genes: BD68_RS14835

43. 10-methyl-dodecanoyl-ACPmalonyl-[acyl-carrier-protein] C-acyltransferase (decarboxylating), EC 2.3.1.41
   10-methyl-dodecanoyl-ACP + H+ + Malonyl-[acyl-carrier protein] → 12-methyl-3-oxo-tetra-decanoyl-ACP + acyl carrier protein + CO2  (cytosol)
   Genes: BD68_RS15850 and BD68_RS15870

44. 12-methyl-3-oxo-tetra-decanoyl-ACPNADP+ oxidoreductase, EC 1.1.1.100
   12-methyl-3-oxo-tetra-decanoyl-ACP + H+ + NADPH ⇌ 12-methyl-3-hydroxy-tetra-decanoyl-ACP + NADP+  (cytosol)
   Genes: BD68_RS15860

45. 12-methyl-3-hydroxy-tetra-decanoyl-ACP hydro-lyase, EC 4.2.1.59
   12-methyl-3-hydroxy-tetra-decanoyl-ACP → 12-methyl-trans-tetra-dec-2-enoyl-ACP + H2O  (cytosol)

46. 12-methyl-trans-tetra-dec-2-enoyl-ACPNAD+ oxidoreductase (A-specific), EC 1.3.1.9
   12-methyl-trans-tetra-dec-2-enoyl-ACP + H+ + NADH → 12-methyl-tetra-decanoyl-ACP + NAD+  (cytosol)
   Genes: BD68_RS14835

47. 12-methyl-tetra-decanoyl-ACPmalonyl-[acyl-carrier-protein] C-acyltransferase (decarboxylating), EC 2.3.1.41
   12-methyl-tetra-decanoyl-ACP + H+ + Malonyl-[acyl-carrier protein] → 14-methyl-3-oxo-hexa-decanoyl-ACP + acyl carrier protein + CO2  (cytosol)
   Genes: BD68_RS15850 and BD68_RS15870

48. 14-methyl-3-oxo-hexa-decanoyl-ACPNADP+ oxidoreductase, EC 1.1.1.100
   14-methyl-3-oxo-hexa-decanoyl-ACP + H+ + NADPH ⇌ 14-methyl-3-hydroxy-hexa-decanoyl-ACP + NADP+  (cytosol)
   Genes: BD68_RS15860

49. 14-methyl-3-hydroxy-hexa-decanoyl-ACP hydro-lyase, EC 4.2.1.59
   14-methyl-3-hydroxy-hexa-decanoyl-ACP → 14-methyl-trans-hexa-dec-2-enoyl-ACP + H2O  (cytosol)

50. 14-methyl-trans-hexa-dec-2-enoyl-ACPNAD+ oxidoreductase (A-specific), EC 1.3.1.9
   14-methyl-trans-hexa-dec-2-enoyl-ACP + H+ + NADH → 14-methyl-hexa-decanoyl-ACP + NAD+  (cytosol)
   Genes: BD68_RS14835

51. 10-methyl-trans-undec-2-enoyl-ACPNAD+ oxidoreductase (A-specific), EC 1.3.1.9
   10-methyl-trans-undec-2-enoyl-ACP + H+ + NADH → 10-methyl-undecanoyl-ACP + NAD+  (cytosol)
   Genes: BD68_RS14835

52. 10-methyl-undecanoyl-ACPmalonyl-[acyl-carrier-protein] C-acyltransferase (decarboxylating), EC 2.3.1.41
   10-methyl-undecanoyl-ACP + H+ + Malonyl-[acyl-carrier protein] → 12-methyl-3-oxo-tridecanoyl-ACP + acyl carrier protein + CO2  (cytosol)
   Genes: BD68_RS15850 and BD68_RS15870

53. 12-methyl-3-oxo-tridecanoyl-ACPNADP+ oxidoreductase, EC 1.1.1.100
   12-methyl-3-oxo-tridecanoyl-ACP + H+ + NADPH ⇌ 12-methyl-3-hydroxy-tridecanoyl-ACP + NADP+  (cytosol)
   Genes: BD68_RS15860

54. 12-methyl-trans-tridec-2-enoyl-ACPNAD+ oxidoreductase (A-specific), EC 1.3.1.9
   12-methyl-trans-tridec-2-enoyl-ACP + H+ + NADH → 12-methyl-tridecanoyl-ACP + NAD+  (cytosol)
   Genes: BD68_RS14835

55. 12-methyl-tridecanoyl-ACPmalonyl-[acyl-carrier-protein] C-acyltransferase (decarboxylating), EC 2.3.1.41
   12-methyl-tridecanoyl-ACP + H+ + Malonyl-[acyl-carrier protein] → 14-methyl-3-oxo-pentadecanoyl-ACP + acyl carrier protein + CO2  (cytosol)
   Genes: BD68_RS15850 and BD68_RS15870

56. 14-methyl-3-oxo-pentadecanoyl-ACPNADP+ oxidoreductase, EC 1.1.1.100
   14-methyl-3-oxo-pentadecanoyl-ACP + H+ + NADPH ⇌ 14-methyl-3-hydroxy-pentadecanoyl-ACP + NADP+  (cytosol)
   Genes: BD68_RS15860

57. 14-methyl-trans-pentadec-2-enoyl-ACPNAD+ oxidoreductase (A-specific), EC 1.3.1.9
   14-methyl-trans-pentadec-2-enoyl-ACP + H+ + NADH → 14-methyl-pentadecanoyl-ACP + NAD+  (cytosol)
   Genes: BD68_RS14835

58. 4-methyl-trans-pent-2-enoyl-ACPNAD+ oxidoreductase (A-specific), EC 1.3.1.9
   4-methyl-trans-pent-2-enoyl-ACP + H+ + NADH → 4-methyl-pentanoyl-ACP + NAD+  (cytosol)
   Genes: BD68_RS14835

59. 4-methyl-pentanoyl-ACPmalonyl-[acyl-carrier-protein] C-acyltransferase (decarboxylating), EC 2.3.1.41
   4-methyl-pentanoyl-ACP + H+ + Malonyl-[acyl-carrier protein] → 6-methyl-3-oxo-heptanoyl-ACP + acyl carrier protein + CO2  (cytosol)
   Genes: BD68_RS15850 and BD68_RS15870

60. 6-methyl-3-oxo-heptanoyl-ACPNADP+ oxidoreductase, EC 1.1.1.100
   6-methyl-3-oxo-heptanoyl-ACP + H+ + NADPH ⇌ 6-methyl-3-hydroxy-heptanoyl-ACP + NADP+  (cytosol)
   Genes: BD68_RS15860

61. 6-methyl-trans-hept-2-enoyl-ACPNAD+ oxidoreductase (A-specific), EC 1.3.1.9
   6-methyl-trans-hept-2-enoyl-ACP + H+ + NADH → 6-methyl-heptanoyl-ACP + NAD+  (cytosol)
   Genes: BD68_RS14835

62. 6-methyl-heptanoyl-ACPmalonyl-[acyl-carrier-protein] C-acyltransferase (decarboxylating), EC 2.3.1.41
   6-methyl-heptanoyl-ACP + H+ + Malonyl-[acyl-carrier protein] → 8-methyl-3-oxo-nonanoyl-ACP + acyl carrier protein + CO2  (cytosol)
   Genes: BD68_RS15870 and BD68_RS15850

63. 8-methyl-3-oxo-nonanoyl-ACPNADP+ oxidoreductase, EC 1.1.1.100
   8-methyl-3-oxo-nonanoyl-ACP + H+ + NADPH ⇌ 8-methyl-3-hydroxy-nonanoyl-ACP + NADP+  (cytosol)
   Genes: BD68_RS15860

64. 8-methyl-trans-non-2-enoyl-ACPNAD+ oxidoreductase (A-specific), EC 1.3.1.9
   8-methyl-trans-non-2-enoyl-ACP + H+ + NADH → 8-methyl-nonanoyl-ACP + NAD+  (cytosol)
   Genes: BD68_RS14835

65. 8-methyl-nonanoyl-ACPmalonyl-[acyl-carrier-protein] C-acyltransferase (decarboxylating), EC 2.3.1.41
   8-methyl-nonanoyl-ACP + H+ + Malonyl-[acyl-carrier protein] → 10-methyl-3-oxo-undecanoyl-ACP + acyl carrier protein + CO2  (cytosol)
   Genes: BD68_RS15850 and BD68_RS15870

66. 10-methyl-3-oxo-undecanoyl-ACPNADP+ oxidoreductase, EC 1.1.1.100
   10-methyl-3-oxo-undecanoyl-ACP + H+ + NADPH ⇌ 10-methyl-3-hydroxy-undecanoyl-ACP + NADP+  (cytosol)
   Genes: BD68_RS15860

67. 3-hydroxyacyl-CoA dehydratase (3-hydroxyisobutyryl-CoA), EC 4.2.1.17
   2-Methylprop-2-enoyl-CoA + H2O → (S)-3-Hydroxyisobutyryl-CoA  (cytosol)
   Genes: BD68_RS09830 or BD68_RS02425

68. 3-hydroxyacyl-CoA ((R)-3-hydroxybutanoyl-CoA), EC 4.2.1.55
   (R)-3-hydroxybutanoyl-CoA(4-) ⇌ crotonoyl-CoA(4-) + H2O  (cytosol)
   Genes: BD68_RS00275

69. 3-hydroxyacyl-CoA dehydratase (3-hydroxybutanoyl-CoA), EC 4.2.1.17
   (S)-3-hydroxybutanoyl-CoA(4-) ⇌ crotonoyl-CoA(4-) + H2O  (cytosol)
   Genes: BD68_RS02425 or BD68_RS09830

70. 2-Methylprop-2-enoyl-CoA (2-Methylbut-2-enoyl-CoA), EC 4.2.1.17
   2-methylcrotonoyl-CoA(4-) + H2O ⇌ (2S,3S)-3-hydroxy-2-methylbutanoyl-CoA(4-)  (cytosol)
   Genes: BD68_RS02425 or BD68_RS09830

71. 3-hydroxyacyl-CoA dehydrogenase (2-Methylacetoacetyl-CoA), EC 1.1.1.35
   (2S,3S)-3-hydroxy-2-methylbutanoyl-CoA(4-) + NAD+ ⇌ 2-methylacetoacetyl-CoA(4-) + H+ + NADH  (cytosol)
   Genes: ((BD68_RS02425 or BD68_RS09830) and unknown gene) or (BD68_RS02425 or BD68_RS09830)

72. Fatty-Acid- Coenzyme A Ligase (Tetradecanoate), EC 6.2.1.3
   ATP + CoA + tetradecanoate (n-C14:0) → AMP + Diphosphate + Tetradecanoyl-CoA (n-C14:0CoA)  (cytosol)
   Genes: WP_000758422.1 or BD68_RS12705

73. C160 Fatty Acid Activation, EC 6.2.1.3
   ATP + CoA + Hexadecanoate (n-C16:0) → AMP + Palmitoyl-CoA (n-C16:0CoA) + Diphosphate  (cytosol)
   Genes: BD68_RS12705 or WP_000758422.1

74. Fatty-Acid- Coenzyme A Ligase (Hexadecenoate)
   ATP + CoA + Hexadecenoate (n-C16:1) ⇌ AMP + Hexadecenoyl-CoA (n-C16:1CoA) + Diphosphate  (cytosol)
   Genes: WP_000758422.1 or BD68_RS12705

75. C180 Fatty Acid Activation, EC 6.2.1.3
   ATP + CoA + octadecanoate (n-C18:0) → AMP + Diphosphate + Stearoyl-CoA (n-C18:0CoA)  (cytosol)
   Genes: WP_000758422.1 or BD68_RS12705

76. C181 Fatty Acid Activation, EC 6.2.1.3
   ATP + CoA + octadecenoate (n-C18:1) → AMP + Octadecenoyl-CoA (n-C18:1CoA) + Diphosphate  (cytosol)
   Genes: WP_000758422.1 or BD68_RS12705

77. fatty-acid--CoA ligase (ANTEISO15), EC 6.2.1.3
   ATP + CoA + Fatty acid (Anteiso-C15:0) ⇌ fa4coa,Anteiso-C15:0 CoA Anteisopentadecanoyl-CoA + AMP + Diphosphate  (cytosol)
   Genes: WP_000758422.1 or BD68_RS12705

78. fatty-acid--CoA ligase (ANTEISO17), EC 6.2.1.3
   ATP + CoA + Fatty acid (Anteiso-C17:0) ⇌ fa12coa,Anteiso-C17:0 CoA Anteisoheptadecanoyl-CoA + AMP + Diphosphate  (cytosol)
   Genes: BD68_RS12705 or WP_000758422.1

79. fatty-acid--CoA ligase (ISO14), EC 6.2.1.3
   ATP + CoA + Fatty acid (Iso-C14:0) ⇌ AMP + fa1coa,Iso-C14:0 CoA Isotetradecanoyl-CoA + Diphosphate  (cytosol)
   Genes: BD68_RS12705 or WP_000758422.1

80. fatty-acid--CoA ligase (ISO15), EC 6.2.1.3
   ATP + CoA + Fatty acid (Iso-C15:0) ⇌ AMP + fa3coa,Iso-C15:0 CoA Isopentadecanoyl-CoA + Diphosphate  (cytosol)
   Genes: BD68_RS12705 or WP_000758422.1

81. fatty-acid--CoA ligase (ISO16), EC 6.2.1.3
   ATP + CoA + Fatty acid (iso-C16:0) ⇌ AMP + fa6coa,Iso-C16:0 CoA Isohexadecanoyl-CoA + Diphosphate  (cytosol)
   Genes: BD68_RS12705 or WP_000758422.1

82. fatty-acid--CoA ligase (ISO17), EC 6.2.1.3
   ATP + CoA + Fatty acid (Iso-C17:0) ⇌ AMP + fa11coa, Iso-C17:0 CoA Isoheptadecanoyl-CoA + Diphosphate  (cytosol)
   Genes: WP_000758422.1 or BD68_RS12705

83. 3-hydroxyacyl-CoA dehydrogenase (acetoacetyl-CoA), EC 1.1.1.35
   Acetoacetyl-CoA + H+ + NADH ⇌ (S)-3-hydroxybutanoyl-CoA(4-) + NAD+  (cytosol)
   Genes: ((BD68_RS02425 or BD68_RS09830) and unknown gene) or (BD68_RS02425 or BD68_RS09830)

84. 3-hydroxyacyl-CoA dehydrogenase (3-oxohexanoyl-CoA), EC 1.1.1.35
   3-Oxohexanoyl-CoA + H+ + NADH ⇌ (S)-3-Hydroxyhexanoyl-CoA + NAD+  (cytosol)
   Genes: ((BD68_RS09830 or BD68_RS02425) and unknown gene) or (BD68_RS02425 or BD68_RS09830)

85. 3-hydroxyacyl-CoA dehydrogenase (3-oxooctanoyl-CoA), EC 1.1.1.35
   3-Oxooctanoyl-CoA + H+ + NADH ⇌ (S)-3-Hydroxyoctanoyl-CoA + NAD+  (cytosol)
   Genes: (unknown gene and (BD68_RS02425 or BD68_RS09830)) or (BD68_RS02425 or BD68_RS09830)

86. 3-hydroxyacyl-CoA dehydratase (3-hydroxyoctanoyl-CoA), EC 4.2.1.17
   (S)-3-Hydroxyoctanoyl-CoA ⇌ H2O + trans-Oct-2-enoyl-CoA  (cytosol)
   Genes: BD68_RS02425 or BD68_RS09830

87. 3-hydroxyacyl-CoA dehydrogenase (3-oxodecanoyl-CoA), EC 1.1.1.35
   3-Oxodecanoyl-CoA + H+ + NADH ⇌ (S)-3-Hydroxydecanoyl-CoA + NAD+  (cytosol)
   Genes: ((BD68_RS02425 or BD68_RS09830) and unknown gene) or (BD68_RS02425 or BD68_RS09830)

88. 3-hydroxyacyl-CoA dehydratase (3-hydroxydecanoyl-CoA), EC 4.2.1.17
   (S)-3-Hydroxydecanoyl-CoA ⇌ trans-Dec-2-enoyl-CoA + H2O  (cytosol)
   Genes: BD68_RS09830 or BD68_RS02425

89. 3-hydroxyacyl-CoA dehydrogenase (3-oxododecanoyl-CoA), EC 1.1.1.35
   3-Oxododecanoyl-CoA + H+ + NADH ⇌ (S)-3-Hydroxydodecanoyl-CoA + NAD+  (cytosol)
   Genes: (unknown gene and (BD68_RS09830 or BD68_RS02425)) or (BD68_RS09830 or BD68_RS02425)

90. 3-hydroxyacyl-CoA dehydratase (3-hydroxydodecanoyl-CoA), EC 4.2.1.17
   (S)-3-Hydroxydodecanoyl-CoA ⇌ trans-Dodec-2-enoyl-CoA + H2O  (cytosol)
   Genes: BD68_RS02425 or BD68_RS09830

91. 3-hydroxyacyl-CoA dehydrogenase (3-oxotetradecanoyl-CoA), EC 1.1.1.35
   3-Oxotetradecanoyl-CoA + H+ + NADH ⇌ (S)-3-Hydroxytetradecanoyl-CoA + NAD+  (cytosol)
   Genes: ((BD68_RS09830 or BD68_RS02425) and unknown gene) or (BD68_RS09830 or BD68_RS02425)

92. 3-hydroxyacyl-CoA dehydratase (3-hydroxytetradecanoyl-CoA), EC 4.2.1.17
   (S)-3-Hydroxytetradecanoyl-CoA ⇌ H2O + trans-Tetradec-2-enoyl-CoA  (cytosol)
   Genes: BD68_RS09830 or BD68_RS02425

93. 3-hydroxyacyl-CoA dehydrogenase (3-oxohexadecanoyl-CoA), EC 1.1.1.35
   3-oxopalmitoyl-CoA(4-) + H+ + NADH ⇌ (S)-3-Hydroxyhexadecanoyl-CoA + NAD+  (cytosol)
   Genes: ((BD68_RS09830 or BD68_RS02425) and unknown gene) or (BD68_RS09830 or BD68_RS02425)

94. 3-hydroxyacyl-CoA dehydratase (3-hydroxyhexadecanoyl-CoA), EC 4.2.1.17
   (S)-3-Hydroxyhexadecanoyl-CoA ⇌ H2O + trans-Hexadec-2-enoyl-CoA  (cytosol)
   Genes: BD68_RS09830 or BD68_RS02425

95. 3-hydroxyadipyl-CoA dehydrogenase (NADH), EC 1.1.1.35
   (3S)-3-Hydroxyadipyl-CoA + NAD+ → H+ + NADH + 3-Oxoadipyl-CoA  (cytosol)
   Genes: ((BD68_RS09830 or BD68_RS02425) and unknown gene) or (BD68_RS02425 or BD68_RS09830)

96. beta-ketoacyl-ACP synthase, EC 2.3.1.41
   Acetyl-ACP + H+ + Malonyl-[acyl-carrier protein] → acyl carrier protein + Acetoacetyl-ACP + CO2  (cytosol)
   Genes: (BD68_RS15850 and BD68_RS15870) or BD68_RS09910 or WP_000786553.1

97. 3-oxoacyl-[acyl-carrier-protein] reductase (n-C4:0), EC 1.1.1.100
   Acetoacetyl-ACP + H+ + NADPH ⇌ (3R)-3-Hydroxyacyl-[acyl-carrier protein] + NADP+  (cytosol)
   Genes: BD68_RS15860 or WP_000786553.1

98. 3-hydroxyacyl-[acyl-carrier-protein] dehydratase (n-C4:0), EC 4.2.1.59
   (3R)-3-Hydroxyacyl-[acyl-carrier protein] → But-2-enoyl-[acyl-carrier protein] + H2O  (cytosol)

99. enoyl-[acyl-carrier-protein] reductase (NADH) (n-C4:0), EC 1.3.1.9
   But-2-enoyl-[acyl-carrier protein] + H+ + NADH → Butyryl-ACP (n-C4:0ACP) + NAD+  (cytosol)
   Genes: BD68_RS14835 or WP_000786553.1

100. 3-oxoacyl-[acyl-carrier-protein] synthase (n-C6:0), EC 2.3.1.41
   Butyryl-ACP (n-C4:0ACP) + H+ + Malonyl-[acyl-carrier protein] → 3-Oxohexanoyl-[acyl-carrier protein] + acyl carrier protein + CO2  (cytosol)
   Genes: (BD68_RS15850 and BD68_RS15870) or BD68_RS09910 or WP_000786553.1

101. 3-oxoacyl-[acyl-carrier-protein] reductase (n-C6:0), EC 1.1.1.100
   3-Oxohexanoyl-[acyl-carrier protein] + H+ + NADPH ⇌ (R)-3-Hydroxyhexanoyl-[acyl-carrier protein] + NADP+  (cytosol)
   Genes: BD68_RS15860 or WP_000786553.1

102. 3-hydroxyacyl-[acyl-carrier-protein] dehydratase (n-C6:0), EC 4.2.1.59
   (R)-3-Hydroxyhexanoyl-[acyl-carrier protein] → H2O + trans-Hex-2-enoyl-[acyl-carrier protein]  (cytosol)
   Genes: WP_000786553.1

103. enoyl-[acyl-carrier-protein] reductase (NADH) (n-C6:0), EC 1.3.1.9
   H+ + NADH + trans-Hex-2-enoyl-[acyl-carrier protein] → Hexanoyl-ACP (n-C6:0ACP) + NAD+  (cytosol)
   Genes: BD68_RS14835 or WP_000786553.1

104. 3-oxoacyl-[acyl-carrier-protein] synthase (n-C8:0), EC 2.3.1.41
   H+ + Hexanoyl-ACP (n-C6:0ACP) + Malonyl-[acyl-carrier protein] → 3-Oxooctanoyl-[acyl-carrier protein] + acyl carrier protein + CO2  (cytosol)
   Genes: (BD68_RS15870 and BD68_RS15850) or BD68_RS09910 or WP_000786553.1

105. 3-oxoacyl-[acyl-carrier-protein] reductase (n-C8:0), EC 1.1.1.100
   3-Oxooctanoyl-[acyl-carrier protein] + H+ + NADPH ⇌ (R)-3-Hydroxyoctanoyl-[acyl-carrier protein] + NADP+  (cytosol)
   Genes: BD68_RS15860 or WP_000786553.1

106. 3-hydroxyacyl-[acyl-carrier-protein] dehydratase (n-C8:0), EC 4.2.1.59
   (R)-3-Hydroxyoctanoyl-[acyl-carrier protein] → H2O + trans-Oct-2-enoyl-[acyl-carrier protein]  (cytosol)
   Genes: WP_000786553.1

107. enoyl-[acyl-carrier-protein] reductase (NADH) (n-C8:0), EC 1.3.1.9
   H+ + NADH + trans-Oct-2-enoyl-[acyl-carrier protein] → NAD+ + Octanoyl-ACP (n-C8:0ACP)  (cytosol)
   Genes: BD68_RS14835 or WP_000786553.1

108. 3-oxoacyl-[acyl-carrier-protein] synthase (n-C10:0), EC 2.3.1.41
   H+ + Malonyl-[acyl-carrier protein] + Octanoyl-ACP (n-C8:0ACP) → 3-Oxodecanoyl-[acyl-carrier protein] + acyl carrier protein + CO2  (cytosol)
   Genes: (BD68_RS15870 and BD68_RS15850) or BD68_RS09910 or WP_000786553.1

109. 3-oxoacyl-[acyl-carrier-protein] reductase (n-C10:0), EC 1.1.1.100
   3-Oxodecanoyl-[acyl-carrier protein] + H+ + NADPH ⇌ (R)-3-Hydroxydecanoyl-[acyl-carrier protein] + NADP+  (cytosol)
   Genes: BD68_RS15860 or WP_000786553.1

110. 3-hydroxyacyl-[acyl-carrier-protein] dehydratase (n-C10:0), EC 4.2.1.59
   (R)-3-Hydroxydecanoyl-[acyl-carrier protein] → H2O + trans-Dec-2-enoyl-[acyl-carrier protein]  (cytosol)
   Genes: WP_000786553.1

111. enoyl-[acyl-carrier-protein] reductase (NADH) (n-C10:0), EC 1.3.1.9
   H+ + NADH + trans-Dec-2-enoyl-[acyl-carrier protein] → Decanoyl-ACP (n-C10:0ACP) + NAD+  (cytosol)
   Genes: BD68_RS14835 or WP_000786553.1

112. 3-oxoacyl-[acyl-carrier-protein] synthase (n-C12:0), EC 2.3.1.41
   Decanoyl-ACP (n-C10:0ACP) + H+ + Malonyl-[acyl-carrier protein] → 3-Oxododecanoyl-[acyl-carrier protein] + acyl carrier protein + CO2  (cytosol)
   Genes: (BD68_RS15850 and BD68_RS15870) or BD68_RS09910 or WP_000786553.1

113. 3-oxoacyl-[acyl-carrier-protein] reductase (n-C12:0), EC 1.1.1.100
   3-Oxododecanoyl-[acyl-carrier protein] + H+ + NADPH ⇌ (R)-3-Hydroxydodecanoyl-[acyl-carrier protein] + NADP+  (cytosol)
   Genes: BD68_RS15860 or WP_000786553.1

114. 3-hydroxyacyl-[acyl-carrier-protein] dehydratase (n-C12:0), EC 4.2.1.59
   (R)-3-Hydroxydodecanoyl-[acyl-carrier protein] → H2O + trans-Dodec-2-enoyl-[acyl-carrier protein]  (cytosol)
   Genes: WP_000786553.1

115. enoyl-[acyl-carrier-protein] reductase (NADH) (n-C12:0), EC 1.3.1.9
   H+ + NADH + trans-Dodec-2-enoyl-[acyl-carrier protein] → Dodecanoyl-ACP (n-C12:0ACP) + NAD+  (cytosol)
   Genes: BD68_RS14835 or WP_000786553.1

116. 3-oxoacyl-[acyl-carrier-protein] synthase (n-C14:0), EC 2.3.1.41
   Dodecanoyl-ACP (n-C12:0ACP) + H+ + Malonyl-[acyl-carrier protein] → 3-Oxotetradecanoyl-[acyl-carrier protein] + acyl carrier protein + CO2  (cytosol)
   Genes: (BD68_RS15870 and BD68_RS15850) or BD68_RS09910 or WP_000786553.1

117. 3-oxoacyl-[acyl-carrier-protein] reductase (n-C14:0), EC 1.1.1.100
   3-Oxotetradecanoyl-[acyl-carrier protein] + H+ + NADPH ⇌ (R)-3-Hydroxytetradecanoyl-[acyl-carrier protein] + NADP+  (cytosol)
   Genes: BD68_RS15860 or WP_000786553.1

118. 3-hydroxyacyl-[acyl-carrier-protein] dehydratase (n-C14:0), EC 4.2.1.59
   (R)-3-Hydroxytetradecanoyl-[acyl-carrier protein] → H2O + trans-Tetradec-2-enoyl-[acyl-carrier protein]  (cytosol)
   Genes: WP_000786553.1

119. enoyl-[acyl-carrier-protein] reductase (NADH) (n-C14:0), EC 1.3.1.9
   H+ + NADH + trans-Tetradec-2-enoyl-[acyl-carrier protein] → Myristoyl-ACP (n-C14:0ACP) + NAD+  (cytosol)
   Genes: BD68_RS14835 or WP_000786553.1

120. 3-oxoacyl-[acyl-carrier-protein] synthase (n-C16:0), EC 2.3.1.41
   H+ + Malonyl-[acyl-carrier protein] + Myristoyl-ACP (n-C14:0ACP) → 3-Oxohexadecanoyl-[acyl-carrier protein] + acyl carrier protein + CO2  (cytosol)
   Genes: (BD68_RS15850 and BD68_RS15870) or BD68_RS09910 or WP_000786553.1

121. 3-oxoacyl-[acyl-carrier-protein] reductase (n-C16:0), EC 1.1.1.100
   3-Oxohexadecanoyl-[acyl-carrier protein] + H+ + NADPH ⇌ R-3-hydroxypalmitoyl-[acyl-carrier protein] + NADP+  (cytosol)
   Genes: BD68_RS15860 or WP_000786553.1

122. 3-hydroxyacyl-[acyl-carrier-protein] dehydratase (n-C16:0), EC 4.2.1.59
   R-3-hydroxypalmitoyl-[acyl-carrier protein] → H2O + trans-Hexadec-2-enoyl-[acyl-carrier protein]  (cytosol)
   Genes: WP_000786553.1

123. enoyl-[acyl-carrier-protein] reductase (NADH) (n-C16:0), EC 1.3.1.9
   H+ + NADH + trans-Hexadec-2-enoyl-[acyl-carrier protein] → NAD+ + Palmitoyl-ACP (n-C16:0ACP)  (cytosol)
   Genes: BD68_RS14835 or WP_000786553.1

124. 3-oxoacyl-[acyl-carrier-protein] synthase (n-C18:0), EC 2.3.1.41
   H+ + Malonyl-[acyl-carrier protein] + Palmitoyl-ACP (n-C16:0ACP) → 3-Oxooctadecanoyl-[acyl-carrier protein] + acyl carrier protein + CO2  (cytosol)
   Genes: BD68_RS15850 and BD68_RS15870

125. 3-oxoacyl-[acyl-carrier-protein] reductase (n-C18:0), EC 1.1.1.100
   3-Oxooctadecanoyl-[acyl-carrier protein] + H+ + NADPH ⇌ (R)-3-Hydroxyoctadecanoyl-[acyl-carrier protein] + NADP+  (cytosol)
   Genes: BD68_RS15860

126. 3-hydroxyacyl-[acyl-carrier-protein] dehydratase (n-C18:0), EC 4.2.1.59
   (R)-3-Hydroxyoctadecanoyl-[acyl-carrier protein] → H2O + trans-octadec-2-enoyl-[acyl-carrier protein]  (cytosol)

127. enoyl-[acyl-carrier-protein] reductase (NADH) (n-C18:0), EC 1.3.1.9
   H+ + NADH + trans-octadec-2-enoyl-[acyl-carrier protein] → NAD+ + Octadecanoyl-ACP (n-C18:0ACP)  (cytosol)
   Genes: BD68_RS14835

128. Palmitoyl Coenzyme A Hydrolase
   docosanoylcoa + H2O ⇌ CoA + Behenic acid + H+  (cytosol)
   Genes: WP_000419085.1 or BD68_RS10705 or BD68_RS19505

129. Palmitoyl Coenzyme A Hydrolase, EC 3.1.2.2
   H2O + tetracosanoyl-CoA (n-C24:0CoA) ⇌ CoA + H+ + lignocerate  (cytosol)
   Genes: WP_000419085.1 or BD68_RS19505 or BD68_RS10705

130. RE3237
   H2O + nervonyl coenzyme A ⇌ CoA + H+ + nervonate  (cytosol)
   Genes: BD68_RS19505 or BD68_RS10705 or WP_000419085.1

131. RE3238
   11-cis-eicosenoyl-CoA + H2O ⇌ Eicosenoic acid + CoA + H+  (cytosol)
   Genes: BD68_RS19505 or BD68_RS10705 or WP_000419085.1

132. RE3239
   cis-13-docosenoyl-CoA + H2O ⇌ CoA + docosenoic acid (C22:1) + H+  (cytosol)
   Genes: BD68_RS10705 or BD68_RS19505 or WP_000419085.1

Subsystem: Fatty acid synthesis